AA4 (Toepfer-Lab/C7-maize-syncom): Transport, extracellular
Organism: an organism or community that the file does not name
16 reactions and 13 genes.
The model file names no subsystems; reactions are grouped by the subsystem or pathway that their identifiers have in BiGG, VMH, KEGG or MetaCyc, so a group may be only a fragment of its pathway.

1. Assumed Passive Diffusion into Extracellular Space
   (R)-Propane-1,2-diol [cytosol] ⇌ (R)-Propane-1,2-diol [extracellular space]

2. Transport of N-Acetyl-L-Glutamate, Diffusion
   N-Acetyl-L-glutamate [cytosol] ⇌ N-Acetyl-L-glutamate [extracellular space]

3. N-acetyl-D-mannosamine transport via PTS
   N-Acetyl-D-mannosamine [extracellular space] + Phosphoenolpyruvate [cytosol] → N-Acetyl-D-mannosamine 6-phosphate [cytosol] + Pyruvate [cytosol]
   Genes: WP_020883808.1
   MetaNetX MNXR95275

4. Benzoate transport (diffusion)
   Benzoate [extracellular space] ⇌ Benzoate [cytosol]
   Genes: none (spontaneous)
   Rhea 32811, 32812; MetaNetX MNXR96370

5. L cysteine reversible transport via proton symport
   L-Cysteine [extracellular space] + H+ [extracellular space] → L-Cysteine [cytosol] + H+ [cytosol]
   Genes: WP_014169681.1
   MetaNetX MNXR97027

6. Deoxyribose transport via ABC system
   ATP [cytosol] + Deoxyribose [extracellular space] + H2O [cytosol] → ADP [cytosol] + Deoxyribose [cytosol] + H+ [cytosol] + Phosphate [cytosol]
   Genes: WP_014168244.1 and WP_014171148.1 and WP_079231783.1
   MetaNetX MNXR97782

7. Ethanolamine transport via diffusion  extracellular
   Ethanolamine [extracellular space] ⇌ Ethanolamine [cytosol]
   Rhea 32747, 32748; MetaNetX MNXR97974

8. Iron  II  transport
   Fe2+ [extracellular space] → Fe2+ [cytosol]
   Genes: WP_020884570.1
   Rhea 28486, 28487; MetaNetX MNXR99505

9. Fructose transport via PEP:Pyr PTS (f6p generating)
   D-Fructose [extracellular space] + Phosphoenolpyruvate [cytosol] → D-Fructose 6-phosphate [cytosol] + Pyruvate [cytosol]
   Genes: WP_086533234.1 or (WP_071843297.1 and WP_079231419.1) or (WP_040018597.1 and WP_079231419.1 and WP_079231420.1 and WP_086533234.1)
   MetaNetX MNXR99662

10. Guanine transport
   Guanine [extracellular space] ⇌ Guanine [cytosol]
   Genes: WP_014168914.1
   MetaNetX MNXR100465

11. H2O transport via diffusion
   H2O [extracellular space] ⇌ H2O [cytosol]
   Genes: none (spontaneous)
   Rhea 29667, 29668; MetaNetX MNXR98641

12. NO transport (diffusion)
   Nitric oxide [extracellular space] ⇌ Nitric oxide [cytosol]
   MetaNetX MNXR101998

13. Spermidine transport in via proton antiport
   H+ [extracellular space] + Spermidine [cytosol] → H+ [cytosol] + Spermidine [extracellular space]
   Genes: WP_032681561.1
   Rhea 28735, 28736; MetaNetX MNXR104497

14. Thymine reversible transport via facilated diffusion
   Thymine [extracellular space] ⇌ Thymine [cytosol]
   Genes: WP_014168914.1
   MetaNetX MNXR104853

15. Uracil transport via facilated diffusion
   Uracil [extracellular space] ⇌ Uracil [cytosol]
   Genes: WP_014168914.1
   Rhea 27318, 27319; MetaNetX MNXR105147

16. D xylose reversible transport
   D-Xylose [extracellular space] ⇌ D-Xylose [cytosol]
   Genes: WP_079231420.1
   MetaNetX MNXR105270